One subsystem of 861.4 (emmamglass/ProbioticsAndWomensHealth), a genome-scale metabolic model of Fusobacterium ulcerans: 9 reactions and 4 genes.
The model file names no subsystems; reactions are grouped by the subsystem or pathway that their identifiers have in BiGG, VMH, KEGG or MetaCyc, so a group may be only a fragment of its pathway.
Gene identifiers with a prefix, such as psyt:DSAG12_01122, appear to be sequence matches in KEGG and can belong to other species.

reaction | equation | compartment | EC | gene rule | PMID
Isovaleryl-Coa Dehydrogenase | Isovaleryl-CoA + FAD <-> Dimethylacryloyl-CoA + FADH2 | cytosol | 1.3.8.4, 1.3.99.10, 1.3.99.3 | psyt:DSAG12_01122 | -
Valine Transaminase | L-Valine + 2-Oxoglutarate <-> 3-Methyl-2-oxobutanoate + L-Glutamate | cytosol | 2.6.1.42, 2.6.1.6 | ful:C4N20_04530 or bcen:DM39_5326 | -
Isoleucine Transaminase | L-Isoleucine + 2-Oxoglutarate <-> 3MOP + L-Glutamate | cytosol | 2.6.1.42 | ful:C4N20_04530 or bcen:DM39_5326 | -
BRANCHED-CHAINAMINOTRANSFERLEU-RXN | L-Leucine + 2-Oxoglutarate <-> 4MOP + L-Glutamate | cytosol | 2.6.1.42, 2.6.1.6, 2.6.1.67 | ful:C4N20_04530 or bcen:DM39_5326 | -
3-methyl-2-oxobutanoate dehydrogenase, 4-Methyl-2-oxopentanoate transforming | TPP + H+ + 4MOP <-> 3-Methyl-1-hydroxybutyl-TPP + CO2 | cytosol | 1.2.4.4 | sta:STHERM_c19760 | -
3-methyl-2-oxobutanoate dehydrogenase, 3-Methyl-2-oxopentanoate transforming | TPP + H+ + 3MOP <-> 2-Methyl-1-hydroxybutyl-TPP + CO2 | cytosol | 1.2.4.4 | sta:STHERM_c19760 | -
3-methyl-2-oxobutanoate dehydrogenase | TPP + H+ + 3-Methyl-2-oxobutanoate <-> CO2 + 2-Methyl-1-hydroxypropyl-TPP | cytosol | 1.2.4.4 | sta:STHERM_c19760 | -
3-methyl-2-oxobutanoate dehydrogenase, 2-Methyl-1-hydroxypropyl-ThPP transforming | 2-Methyl-1-hydroxypropyl-TPP + Lipoamide <-> TPP + S-(2-Methylpropionyl)-dihydrolipoamide | cytosol | 1.2.4.4 | sta:STHERM_c19760 | -
(S)-3-Hydroxy-3-Methylglutaryl-Coa Hydro-Lyase (Trans-3-Methylglutaconyl-Coa-Forming) | HMG-CoA <-> 3-Methylglutaconyl-CoA + H2O | cytosol | 4.2.1.18 | - | -

Genes: psyt:DSAG12_01122, ful:C4N20_04530, bcen:DM39_5326, sta:STHERM_c19760

Subsystem: Valine, leucine and isoleucine degradation